A KEGG organism pathway
Organism: Hyaena hyaena (striped hyena) (Eukaryotes > Animals > Mammals > Carnivora)
Derived from the reference map by orthology, which does not show that the pathway is active here.

Reaction sequence 1
Step 1: ADP => dADP. dADP + Thioredoxin disulfide + H2O <=> Thioredoxin + ADP (R02017, EC 1.17.4.1). Catalysed by ribonucleoside-diphosphate reductase subunit M1: RRM1 (120245133); ribonucleoside-diphosphate reductase subunit M2: RRM2 (120231146), RRM2B (120232876).
Step 2: dADP <=> dATP. ATP + dADP <=> ADP + dATP (R01137, EC 2.7.4.6). Catalysed by nucleoside-diphosphate kinase: NME4 (120225155), 120229072, NME1 (120229073), NME6 (120229190), NME7 (120238232), NME3 (120241519); adenylate/nucleoside-diphosphate kinase: AK9 (120235200).
Step 3: New starting compound: GDP => dGDP. dGDP + Thioredoxin disulfide + H2O <=> GDP + Thioredoxin (R02019, EC 1.17.4.1). Catalysed by ribonucleoside-diphosphate reductase subunit M1: RRM1; ribonucleoside-diphosphate reductase subunit M2: RRM2, RRM2B.
Step 4: dGDP <=> dGTP. ATP + dGDP <=> ADP + dGTP (R01857, EC 2.7.4.6). Catalysed by nucleoside-diphosphate kinase: NME4, 120229072, NME1, NME6, NME7, NME3; adenylate/nucleoside-diphosphate kinase: AK9.
Step 5: New starting compound: CDP => dCDP. dCDP + Thioredoxin disulfide + H2O <=> Thioredoxin + CDP (R02024, EC 1.17.4.1). Catalysed by ribonucleoside-diphosphate reductase subunit M1: RRM1; ribonucleoside-diphosphate reductase subunit M2: RRM2, RRM2B.
Step 6: dCDP <=> dCTP. ATP + dCDP <=> ADP + dCTP (R02326, EC 2.7.4.6). Catalysed by nucleoside-diphosphate kinase: NME4, 120229072, NME1, NME6, NME7, NME3; adenylate/nucleoside-diphosphate kinase: AK9.
Step 7: New starting compound: UDP <=> dUDP. dUDP + Thioredoxin disulfide + H2O <=> Thioredoxin + UDP (R02018, EC 1.17.4.1). Catalysed by ribonucleoside-diphosphate reductase subunit M1: RRM1; ribonucleoside-diphosphate reductase subunit M2: RRM2, RRM2B.
Step 8: dUDP <=> dUTP. ATP + dUDP <=> ADP + dUTP (R02331, EC 2.7.4.6). Catalysed by nucleoside-diphosphate kinase: NME4, 120229072, NME1, NME6, NME7, NME3; adenylate/nucleoside-diphosphate kinase: AK9.

Reaction sequence 2
Step 1: AMP => IMP. AMP + H2O <=> IMP + Ammonia (R00181, EC 3.5.4.6). Catalysed by AMP deaminase: AMPD3 (120240023), AMPD1 (120243087), AMPD2 (120244519).
Step 2: IMP => Inosine. IMP + H2O <=> Inosine + Orthophosphate (R01126, EC 3.1.3.5). Catalysed by 5'-nucleotidase: NT5C1B (120225001), NT5C1A (120226399), NT5C (120228079), NT5M (120228713), 120236853, NT5C2 (120239575); 5'-nucleotidase: NT5E (120223447).
Step 3: From the substrate of step 1: AMP => Adenosine. AMP + H2O <=> Adenosine + Orthophosphate (R00183, EC 3.1.3.5). Catalysed by 5'-nucleotidase: NT5C1B, NT5C1A, NT5C, NT5M, 120236853, NT5C2; 5'-nucleotidase: NT5E.
Step 4: Adenosine => Inosine. Adenosine + H2O <=> Inosine + Ammonia (R01560, EC 3.5.4.4). Catalysed by adenosine deaminase: ADA (120242612); purine-nucleoside/S-methyl-5'-thioadenosine phosphorylase / adenosine deaminase: LACC1 (120244800); adenosine deaminase CECR1: ADA2 (120243761).
Step 5: Inosine <=> Hypoxanthine. Inosine + Orthophosphate <=> Hypoxanthine + alpha-D-Ribose 1-phosphate (R01863, EC 2.4.2.1). Catalysed by purine-nucleoside phosphorylase: 120227649, PNP (120240483); purine-nucleoside/S-methyl-5'-thioadenosine phosphorylase / adenosine deaminase: LACC1.
Step 6: Hypoxanthine => Xanthine. Hypoxanthine + NAD+ + H2O <=> Xanthine + NADH + H+ (R01768, EC 1.17.1.4). Catalysed by xanthine dehydrogenase/oxidase: XDH (120227484). Alternatively: Hypoxanthine + Oxygen + H2O <=> Xanthine + Hydrogen peroxide (R01769, EC 1.17.3.2). Catalysed by xanthine dehydrogenase/oxidase: XDH.
Step 7: Xanthine => Urate. Xanthine + NAD+ + H2O <=> Urate + NADH + H+ (R02103, EC 1.17.1.4). Catalysed by xanthine dehydrogenase/oxidase: XDH. Alternatively: Xanthine + H2O + Oxygen <=> Urate + Hydrogen peroxide (R02107, EC 1.17.3.2). Catalysed by xanthine dehydrogenase/oxidase: XDH.

Reaction sequence 3
Step 1: UDP <=> dUDP. Reaction R02018 (RRM1, RRM2, RRM2B), as in step 7 of reaction sequence 1.
Step 2: dUDP <=> dUTP. Reaction R02331 (NME4, 120229072, NME1, NME6, NME7, NME3, AK9), as in step 8 of reaction sequence 1.
Step 3: dUTP => dUMP. dUTP + H2O <=> dUMP + Diphosphate (R02100, EC 3.6.1.23). Catalysed by dUTP diphosphatase: DUT (120220856).
Step 4: dUMP => dTMP. dUMP + 5,10-Methylenetetrahydrofolate <=> Dihydrofolate + dTMP (R02101, EC 2.1.1.45). Catalysed by thymidylate synthase: TYMS (120220625), 120224600.
Step 5: dTMP => dTDP. ATP + dTMP <=> ADP + dTDP (R02094, EC 2.7.4.9). Catalysed by dTMP kinase: DTYMK (120229513).
Step 6: dTDP <=> dTTP. ATP + dTDP <=> ADP + dTTP (R02093, EC 2.7.4.6). Catalysed by nucleoside-diphosphate kinase: NME4, 120229072, NME1, NME6, NME7, NME3; adenylate/nucleoside-diphosphate kinase: AK9.

Reaction sequence 4
Step 1: IMP => N6-(1,2-Dicarboxyethyl)-AMP. GTP + IMP + L-Aspartate <=> GDP + Orthophosphate + N6-(1,2-Dicarboxyethyl)-AMP (R01135, EC 6.3.4.4). Catalysed by adenylosuccinate synthase: ADSS2 (120235271), ADSS1 (120247768).
Step 2: N6-(1,2-Dicarboxyethyl)-AMP => AMP. N6-(1,2-Dicarboxyethyl)-AMP <=> Fumarate + AMP (R01083, EC 4.3.2.2). Catalysed by adenylosuccinate lyase: ADSL (120234084).
Step 3: AMP <=> ADP. ATP + AMP <=> 2 ADP (R00127, EC 2.7.4.3). Catalysed by adenylate kinase: AK7 (120223848), AK8 (120230061), AK1 (120230210), AK2 (120232072), AK4 (120232623), AK5 (120248640); adenylate kinase: AK6 (120247946); adenylate/nucleoside-diphosphate kinase: AK9. Alternatively: Nucleoside triphosphate + AMP <=> NDP + ADP (R00333, EC 2.7.4.10). Catalysed by nucleoside-triphosphate--adenylate kinase: AK3 (120230975).
Step 4: ADP <=> ATP. ATP + NDP <=> ADP + Nucleoside triphosphate (R00331, EC 2.7.4.6). Catalysed by nucleoside-diphosphate kinase: NME4, 120229072, NME1, NME6, NME7, NME3; adenylate/nucleoside-diphosphate kinase: AK9.

Reaction sequence 5
Step 1: IMP => Xanthosine 5'-phosphate. IMP + NAD+ + H2O <=> Xanthosine 5'-phosphate + NADH + H+ (R01130, EC 1.1.1.205). Catalysed by IMP dehydrogenase: IMPDH2 (120229200), IMPDH1 (120238765).
Step 2: Xanthosine 5'-phosphate => GMP. ATP + Xanthosine 5'-phosphate + Ammonia <=> AMP + Diphosphate + GMP (R01230, EC 6.3.5.2). Catalysed by GMP synthase (glutamine-hydrolysing): GMPS (120234262). Alternatively: ATP + Xanthosine 5'-phosphate + L-Glutamine + H2O <=> AMP + Diphosphate + GMP + L-Glutamate (R01231, EC 6.3.5.2). Catalysed by GMP synthase (glutamine-hydrolysing): GMPS.
Step 3: GMP <=> GDP. ATP + GMP <=> ADP + GDP (R00332, EC 2.7.4.8). Catalysed by guanylate kinase: GUK1 (120222448).
Step 4: GDP <=> GTP. ATP + GDP <=> ADP + GTP (R00330, EC 2.7.4.6). Catalysed by nucleoside-diphosphate kinase: NME4, 120229072, NME1, NME6, NME7, NME3; adenylate/nucleoside-diphosphate kinase: AK9.

Reaction sequence 6
Step 1: UMP <=> UDP. ATP + UMP <=> ADP + UDP (R00158, EC 2.7.4.14). Catalysed by UMP-CMP kinase: CMPK1 (120222093); UMP-CMP kinase 2, mitochondrial: CMPK2 (120241902).
Step 2: UDP <=> UTP. ATP + UDP <=> ADP + UTP (R00156, EC 2.7.4.6). Catalysed by nucleoside-diphosphate kinase: NME4, 120229072, NME1, NME6, NME7, NME3; adenylate/nucleoside-diphosphate kinase: AK9.
Step 3: UTP => CTP. ATP + UTP + Ammonia <=> ADP + Orthophosphate + CTP (R00571, EC 6.3.4.2). Catalysed by CTP synthase: CTPS2 (120232934), CTPS1 (120247865). Alternatively: ATP + UTP + L-Glutamine + H2O <=> ADP + Orthophosphate + CTP + L-Glutamate (R00573, EC 6.3.4.2). Catalysed by CTP synthase: CTPS2, CTPS1.
Step 4: CTP <=> CDP. ATP + CDP <=> ADP + CTP (R00570, EC 2.7.4.6). Catalysed by nucleoside-diphosphate kinase: NME4, 120229072, NME1, NME6, NME7, NME3; adenylate/nucleoside-diphosphate kinase: AK9.

Reaction sequence 7
Step 1: GMP => Guanosine. GMP + H2O <=> Guanosine + Orthophosphate (R01227, EC 3.1.3.5). Catalysed by 5'-nucleotidase: NT5C1B, NT5C1A, NT5C, NT5M, 120236853, NT5C2; 5'-nucleotidase: NT5E.
Step 2: Guanosine <=> Guanine. Guanosine + Orthophosphate <=> Guanine + alpha-D-Ribose 1-phosphate (R02147, EC 2.4.2.1). Catalysed by purine-nucleoside phosphorylase: 120227649, PNP; purine-nucleoside/S-methyl-5'-thioadenosine phosphorylase / adenosine deaminase: LACC1.
Step 3: Guanine => Xanthine. Guanine + H2O <=> Xanthine + Ammonia (R01676, EC 3.5.4.3). Catalysed by guanine deaminase: GDA (120238014).
Step 4: Xanthine => Urate. Reaction R02103 (XDH), as in step 7 of reaction sequence 2. Alternatively: Reaction R02107 (XDH), as in step 7 of reaction sequence 2.

Further reactions
ADP => AMP. ADP + H2O <=> AMP + Orthophosphate (R00122, EC 3.6.1.5). Catalysed by apyrase: ENTPD8 (120222785), ENTPD1 (120230583), ENTPD3 (120235101).
Adenine <=> AMP. AMP + Diphosphate <=> Adenine + 5-Phospho-alpha-D-ribose 1-diphosphate (R00190, EC 2.4.2.7). Catalysed by adenine phosphoribosyltransferase: APRT (120224732).
Hypoxanthine => IMP. IMP + Diphosphate <=> Hypoxanthine + 5-Phospho-alpha-D-ribose 1-diphosphate (R01132, EC 2.4.2.8). Catalysed by hypoxanthine phosphoribosyltransferase: 120236270, HPRT1 (120236838).
GDP => GMP. GDP + H2O <=> GMP + Orthophosphate (R00328, EC 3.6.1.5, 3.6.1.6). Catalysed by apyrase: ENTPD8, ENTPD1, ENTPD3; ectonucleoside triphosphate diphosphohydrolase 5/6: ENTPD6 (120226244), ENTPD5 (120231963); soluble calcium-activated nucleotidase 1: CANT1 (120228156); ectonucleoside triphosphate diphosphohydrolase 4: ENTPD4 (120239466).
GMP => IMP. IMP + Ammonia + NADP+ <=> GMP + NADPH + H+ (R01134, EC 1.7.1.7). Catalysed by GMP reductase: GMPR (120244759), GMPR2 (120247024).
Deoxyguanosine => dGMP. ATP + Deoxyguanosine <=> ADP + dGMP (R01967, EC 2.7.1.113). Catalysed by deoxycitidine/deoxyadenosine/deoxyguanosine kinase: DCK (120244947); deoxyguanosine kinase: DGUOK (120237016).
dGMP => Deoxyguanosine. dGMP + H2O <=> Deoxyguanosine + Orthophosphate (R01968, EC 3.1.3.5, 3.1.3.89). Catalysed by 5'-nucleotidase: NT5C1B, NT5C1A, NT5C, NT5M, 120236853, NT5C2; 5'-deoxynucleotidase: HDDC2 (120248893); 5'-nucleotidase: NT5E.
Deoxyguanosine <=> Guanine. Deoxyguanosine + Orthophosphate <=> Guanine + 2-Deoxy-D-ribose 1-phosphate (R01969, EC 2.4.2.1). Catalysed by purine-nucleoside phosphorylase: 120227649, PNP.
Guanine => GMP. GMP + Diphosphate <=> Guanine + 5-Phospho-alpha-D-ribose 1-diphosphate (R01229, EC 2.4.2.8). Catalysed by hypoxanthine phosphoribosyltransferase: 120236270, HPRT1.
dGMP <=> dGDP. ATP + dGMP <=> ADP + dGDP (R02090, EC 2.7.4.8). Catalysed by guanylate kinase: GUK1.
CDP => CMP. CDP + H2O <=> CMP + Orthophosphate (R00514, EC 3.6.1.5). Catalysed by apyrase: ENTPD8, ENTPD1, ENTPD3.
UMP => Uridine. UMP + H2O <=> Uridine + Orthophosphate (R00963, EC 3.1.3.5). Catalysed by 5'-nucleotidase: NT5C1B, NT5C1A, NT5C, NT5M, 120236853, NT5C2; 5'-nucleotidase: NT5E.
Uridine => UMP. ATP + Uridine <=> ADP + UMP (R00964, EC 2.7.1.48). Catalysed by uridine kinase: UCK2 (120224667), UCK1 (120230124), UCKL1 (120234935).
Uridine => UMP. GTP + Uridine <=> GDP + UMP (R00968, EC 2.7.1.48). Catalysed by uridine kinase: UCK2, UCK1, UCKL1.
Uridine <=> Uracil. Uridine + Orthophosphate <=> Uracil + alpha-D-Ribose 1-phosphate (R01876, EC 2.4.2.3). Catalysed by uridine phosphorylase: UPP1 (120234054), UPP2 (120235321).
CMP => Cytidine. CMP + H2O <=> Cytidine + Orthophosphate (R00511, EC 3.1.3.5, 3.1.3.91). Catalysed by 5'-nucleotidase: NT5C1B, NT5C1A, NT5C, NT5M, 120236853, NT5C2; 5'-nucleotidase: NT5E; 7-methylguanosine nucleotidase: NT5C3A (120244555), NT5C3B (120248458).
Cytidine => CMP. ATP + Cytidine <=> ADP + CMP (R00513, EC 2.7.1.48). Catalysed by uridine kinase: UCK2, UCK1, UCKL1.
CMP <=> CDP. ATP + CMP <=> ADP + CDP (R00512, EC 2.7.4.14). Catalysed by UMP-CMP kinase: CMPK1; UMP-CMP kinase 2, mitochondrial: CMPK2.
Cytidine => CMP. GTP + Cytidine <=> GDP + CMP (R00517, EC 2.7.1.48). Catalysed by uridine kinase: UCK2, UCK1, UCKL1.
Cytidine => Uridine. Cytidine + H2O <=> Uridine + Ammonia (R01878, EC 3.5.4.5). Catalysed by cytidine deaminase: CDA (120229801).
dCTP => dCMP. dCTP + H2O <=> dCMP + Diphosphate (R01668, EC 3.6.1.12). Catalysed by dCTP diphosphatase: DCTPP1 (120242208).
dCMP => dUMP. dCMP + H2O <=> dUMP + Ammonia (R01663, EC 3.5.4.12). Catalysed by dCMP deaminase: DCTD (120244286).
dUMP => dUDP. ATP + dUMP <=> ADP + dUDP (R02098, EC 2.7.4.9). Catalysed by dTMP kinase: DTYMK.
dUMP => Deoxyuridine. dUMP + H2O <=> Deoxyuridine + Orthophosphate (R02102, EC 3.1.3.5, 3.1.3.89). Catalysed by 5'-nucleotidase: NT5C1B, NT5C1A, NT5C, NT5M, 120236853, NT5C2; 5'-deoxynucleotidase: HDDC2; 5'-nucleotidase: NT5E.
Deoxyuridine => dUMP. ATP + Deoxyuridine <=> ADP + dUMP (R02099, EC 2.7.1.21). Catalysed by thymidine kinase: TK2 (120223847), TK1 (120228143).
dCMP => Deoxycytidine. dCMP + H2O <=> Deoxycytidine + Orthophosphate (R01664, EC 3.1.3.5, 3.1.3.89). Catalysed by 5'-nucleotidase: NT5C1B, NT5C1A, NT5C, NT5M, 120236853, NT5C2; 5'-deoxynucleotidase: HDDC2; 5'-nucleotidase: NT5E.
Deoxycytidine => dCMP. ATP + Deoxycytidine <=> ADP + dCMP (R01666, EC 2.7.1.74). Catalysed by deoxycitidine/deoxyadenosine/deoxyguanosine kinase: DCK.
dCMP <=> dCDP. ATP + dCMP <=> ADP + dCDP (R01665, EC 2.7.4.14). Catalysed by UMP-CMP kinase: CMPK1; UMP-CMP kinase 2, mitochondrial: CMPK2.
Deoxycytidine => Deoxyuridine. Deoxycytidine + H2O <=> Deoxyuridine + Ammonia (R02485, EC 3.5.4.5). Catalysed by cytidine deaminase: CDA.
dTMP => Thymidine. dTMP + H2O <=> Thymidine + Orthophosphate (R01569, EC 3.1.3.5, 3.1.3.89). Catalysed by 5'-nucleotidase: NT5C1B, NT5C1A, NT5C, NT5M, 120236853, NT5C2; 5'-deoxynucleotidase: HDDC2; 5'-nucleotidase: NT5E.
Thymidine => dTMP. ATP + Thymidine <=> ADP + dTMP (R01567, EC 2.7.1.21). Catalysed by thymidine kinase: TK2, TK1.
dTDP => dTMP. dTDP + H2O <=> dTMP + Orthophosphate (R02092, EC 3.6.1.5). Catalysed by apyrase: ENTPD8, ENTPD1, ENTPD3.
dTTP => dTDP. dTTP + H2O <=> dTDP + Orthophosphate (R02095, EC 3.6.1.5). Catalysed by apyrase: ENTPD8, ENTPD1, ENTPD3.
dTTP => dTMP. dTTP + H2O <=> dTMP + Diphosphate (R11323, EC 3.6.1.9, 3.6.1.-). Catalysed by ectonucleotide pyrophosphatase/phosphodiesterase family member 1/3: ENPP3 (120237217), ENPP1 (120237247); putative bifunctional nucleoside triphosphate pyrophosphatase / methyltransferase: ASMTL (120240561).
Adenosine <=> AMP. ATP + Adenosine <=> ADP + AMP (R00185, EC 2.7.1.20). Catalysed by adenosine kinase: ADK (120233746).
Adenosine <=> Adenine. Adenosine + Orthophosphate <=> Adenine + alpha-D-Ribose 1-phosphate (R01561, EC 2.4.2.1). Catalysed by purine-nucleoside phosphorylase: 120227649, PNP; purine-nucleoside/S-methyl-5'-thioadenosine phosphorylase / adenosine deaminase: LACC1.
Xanthine => Xanthosine 5'-phosphate. Xanthosine 5'-phosphate + Diphosphate <=> Xanthine + 5-Phospho-alpha-D-ribose 1-diphosphate (R02142, EC 2.4.2.8). Catalysed by hypoxanthine phosphoribosyltransferase: 120236270, HPRT1.
Xanthosine 5'-phosphate => Xanthosine. Xanthosine 5'-phosphate + H2O <=> Xanthosine + Orthophosphate (R02719, EC 3.1.3.5). Catalysed by 5'-nucleotidase: NT5C1B, NT5C1A, NT5C, NT5M, 120236853, NT5C2; 5'-nucleotidase: NT5E.
Xanthosine <=> Xanthine. Xanthosine + Orthophosphate <=> Xanthine + alpha-D-Ribose 1-phosphate (R02297, EC 2.4.2.1). Catalysed by purine-nucleoside phosphorylase: 120227649, PNP.
ATP => ADP. ATP + H2O <=> ADP + Orthophosphate (R00086, EC 3.6.1.15, 3.6.1.5, 3.6.1.-). Catalysed by adenosinetriphosphatase: ENTPD2 (120226437); apyrase: ENTPD8, ENTPD1, ENTPD3; nucleoside-triphosphatase: NTPCR (120242872).
ATP => AMP. ATP + H2O <=> AMP + Diphosphate (R00087, EC 3.6.1.9). Catalysed by ectonucleotide pyrophosphatase/phosphodiesterase family member 1/3: ENPP3, ENPP1.
GTP => GDP. GTP + H2O <=> GDP + Orthophosphate (R00335, EC 3.6.1.5). Catalysed by apyrase: ENTPD8, ENTPD1, ENTPD3.
GTP => GMP. GTP + H2O <=> GMP + Diphosphate (R00426, EC 3.6.1.9). Catalysed by ectonucleotide pyrophosphatase/phosphodiesterase family member 1/3: ENPP3, ENPP1.
UTP => UDP. UTP + H2O <=> UDP + Orthophosphate (R00159, EC 3.6.1.5). Catalysed by apyrase: ENTPD8, ENTPD1, ENTPD3.
UTP => UMP. UTP + H2O <=> UMP + Diphosphate (R00662, EC 3.6.1.9, 3.6.1.-). Catalysed by ectonucleotide pyrophosphatase/phosphodiesterase family member 1/3: ENPP3, ENPP1; putative bifunctional nucleoside triphosphate pyrophosphatase / methyltransferase: ASMTL.
CTP => CMP. CTP + H2O <=> CMP + Diphosphate (R00515, EC 3.6.1.9, 3.6.1.-). Catalysed by ectonucleotide pyrophosphatase/phosphodiesterase family member 1/3: ENPP3, ENPP1; putative bifunctional nucleoside triphosphate pyrophosphatase / methyltransferase: ASMTL.
CTP => CDP. CTP + H2O <=> CDP + Orthophosphate (R00569, EC 3.6.1.5). Catalysed by apyrase: ENTPD8, ENTPD1, ENTPD3.
XTP => Xanthosine 5'-phosphate. XTP + H2O <=> Xanthosine 5'-phosphate + Diphosphate (R02720, EC 3.6.1.66). Catalysed by XTP/dITP diphosphohydrolase: ITPA (120226416).
dIDP <=> dITP. ATP + dIDP <=> ADP + dITP (R03530, EC 2.7.4.6). Catalysed by nucleoside-diphosphate kinase: NME4, 120229072, NME1, NME6, NME7, NME3; adenylate/nucleoside-diphosphate kinase: AK9.
dITP => 2'-Deoxyinosine 5'-phosphate. dITP + H2O <=> 2'-Deoxyinosine 5'-phosphate + Diphosphate (R03531, EC 3.6.1.66). Catalysed by XTP/dITP diphosphohydrolase: ITPA.
2'-Deoxyinosine 5'-phosphate => Deoxyinosine. 2'-Deoxyinosine 5'-phosphate + H2O <=> Deoxyinosine + Orthophosphate (R12958, EC 3.1.3.5, 3.1.3.89). Catalysed by 5'-nucleotidase: NT5C1B, NT5C1A, NT5C, NT5M, 120236853, NT5C2; 5'-deoxynucleotidase: HDDC2; 5'-nucleotidase: NT5E.
Deoxyinosine <=> Hypoxanthine. Deoxyinosine + Orthophosphate <=> Hypoxanthine + 2-Deoxy-D-ribose 1-phosphate (R02748, EC 2.4.2.1). Catalysed by purine-nucleoside phosphorylase: 120227649, PNP.
dIDP => 2'-Deoxyinosine 5'-phosphate. dIDP + H2O <=> 2'-Deoxyinosine 5'-phosphate + Orthophosphate (R10235, EC 3.6.1.64). Catalysed by U8 snoRNA-decapping enzyme: NUDT16 (120238464).
ITP => IDP. ITP + H2O <=> IDP + Orthophosphate (R00719, EC 3.6.1.5). Catalysed by apyrase: ENTPD8, ENTPD1, ENTPD3.
IDP <=> ITP. ATP + IDP <=> ADP + ITP (R00722, EC 2.7.4.6). Catalysed by nucleoside-diphosphate kinase: NME4, 120229072, NME1, NME6, NME7, NME3; adenylate/nucleoside-diphosphate kinase: AK9.
IDP => IMP. IDP + H2O <=> IMP + Orthophosphate (R00961, EC 3.6.1.5, 3.6.1.6, 3.6.1.64). Catalysed by apyrase: ENTPD8, ENTPD1, ENTPD3; ectonucleoside triphosphate diphosphohydrolase 5/6: ENTPD6, ENTPD5; soluble calcium-activated nucleotidase 1: CANT1; ectonucleoside triphosphate diphosphohydrolase 4: ENTPD4; U8 snoRNA-decapping enzyme: NUDT16.
dAMP <=> dADP. ATP + dAMP <=> ADP + dADP (R01547, EC 2.7.4.3). Catalysed by adenylate kinase: AK7, AK8, AK1, AK2, AK4, AK5; adenylate kinase: AK6; adenylate/nucleoside-diphosphate kinase: AK9.
dAMP => Deoxyadenosine. dAMP + H2O <=> Deoxyadenosine + Orthophosphate (R02088, EC 3.1.3.5, 3.1.3.89). Catalysed by 5'-nucleotidase: NT5C1B, NT5C1A, NT5C, NT5M, 120236853, NT5C2; 5'-deoxynucleotidase: HDDC2; 5'-nucleotidase: NT5E.
Deoxyadenosine => dAMP. ATP + Deoxyadenosine <=> ADP + dAMP (R02089, EC 2.7.1.76). Catalysed by deoxycitidine/deoxyadenosine/deoxyguanosine kinase: DCK.
Deoxyadenosine => Deoxyinosine. Deoxyadenosine + H2O <=> Deoxyinosine + Ammonia (R02556, EC 3.5.4.4). Catalysed by adenosine deaminase: ADA; adenosine deaminase CECR1: ADA2.
Deoxyadenosine <=> Adenine. Deoxyadenosine + Orthophosphate <=> Adenine + 2-Deoxy-D-ribose 1-phosphate (R02557, EC 2.4.2.1). Catalysed by purine-nucleoside phosphorylase: 120227649, PNP.

This pathway is Nucleotide metabolism - Hyaena hyaena (striped hyena).
KEGG pathway hhv01232
Class: Pathway map

Modules complete in this genome
Adenine ribonucleotide biosynthesis, IMP => ADP,ATP (M00049)
Guanine ribonucleotide biosynthesis, IMP => GDP,GTP (M00050)
Pyrimidine ribonucleotide biosynthesis, UMP => UDP/UTP,CDP/CTP (M00052)
Deoxyribonucleotide biosynthesis, ADP/GDP/CDP/UDP => dATP/dGTP/dCTP/dUTP (M00053)
Pyrimidine deoxyribonucleotide biosynthesis, UDP => dTTP (M00938)
Guanine ribonucleotide degradation, GMP => Urate (M00959)
Adenine ribonucleotide degradation, AMP => Urate (M00958)
